Pathway: Mycolic acid biosynthesis - Vibrio sp. HB236076
KEGG pathway vih00074
Organism: Vibrio sp. HB236076 (Prokaryotes > Bacteria > other Gammaproteobacteria > Vibrio)
Derived from the reference map by orthology, which does not show that the pathway is active here.
Only part of this genome's gene assignments is listed here.
Class: Metabolism > Lipid metabolism

[Reactions]
- Malonyl-CoA + Acyl-carrier protein => Malonyl-[acyl-carrier protein]. Malonyl-CoA + Acyl-carrier protein <=> CoA + Malonyl-[acyl-carrier protein] (R01626, EC 2.3.1.39). Catalysed by [acyl-carrier-protein] S-malonyltransferase: fabD (AB0763_08410).
- Apo-[acyl-carrier protein] => Acyl-carrier protein. CoA + Apo-[acyl-carrier protein] <=> Adenosine 3',5'-bisphosphate + Acyl-carrier protein (R01625, EC 2.7.8.7). Catalysed by holo-[acyl-carrier protein] synthase: acpS (AB0763_11360); enterobactin synthetase component D / holo-[acyl-carrier protein] synthase: AB0763_08870.
